One subsystem of Path2Models BMID000000141334, a genome-scale metabolic model of Fusobacterium nucleatum subsp. nucleatum (strain ATCC 25586 / CIP 101130 / JCM 8532 / LMG 13131): 19 reactions and 8 genes.
The model assigns no subsystems; reactions are grouped by the KEGG pathway of their KEGG reaction, so a group may be only a fragment of its pathway. Arrows are two-way because the pipeline did not curate directions.

1. dihydrofolate:NAD+ oxidoreductase, EC 1.5.1.3
   H(+) + NADH(2-) + folate <-> dihydrofolate(2-) + NAD(+)  (intracellular)
   Genes: FN0241
   KEGG R02235

2. 5,6,7,8-tetrahydrofolate:NAD+ oxidoreductase, EC 1.5.1.3
   H(+) + NADH(2-) + dihydrofolate(2-) <-> (6S)-5,6,7,8-tetrahydrofolate + NAD(+)  (intracellular)
   Genes: FN0241
   KEGG R00936

3. 5,6,7,8-tetrahydrofolate:NAD+ oxidoreductase, EC 1.5.1.3
   2 H(+) + 2 NADH(2-) + folate <-> (6S)-5,6,7,8-tetrahydrofolate + 2 NAD(+)  (intracellular)
   Genes: FN0241
   KEGG R00937

4. 5,6,7,8-tetrahydrofolate:NADP+ oxidoreductase, EC 1.5.1.3
   H(+) + dihydrofolate(2-) + NADPH <-> NADP(+) + (6S)-5,6,7,8-tetrahydrofolate  (intracellular)
   Genes: FN0241
   KEGG R00939

5. dihydrofolate:NADP+ oxidoreductase, EC 1.5.1.3
   H(+) + NADPH + folate <-> dihydrofolate(2-) + NADP(+)  (intracellular)
   Genes: FN0241
   KEGG R02236

6. 7,8-dihydropteroate:L-glutamate ligase (ADP-forming), EC 6.3.2.12, 6.3.2.17
   H(+) + dihydrofolate(2-) + ADP + phosphate <-> ATP + L-glutamate + 7,8-dihydropteroate  (intracellular)
   Genes: FN1014
   KEGG R02237

7. 2-amino-4-hydroxy-6-hydroxymethyl-7,8-dihydropteridine-diphosphate:4-aminobenzoate 2-amino-4-hydroxydihydropteridine-6-methenyltransferase, EC 2.5.1.15
   2-Amino-4-hydroxy-6-hydroxymethyl-7,8-dihydropteridine diphosphate + 4-aminobenzoate <-> diphosphate(3-) + 7,8-dihydropteroate  (intracellular)
   Genes: FN0073
   KEGG R03067

8. 2-amino-4-hydroxy-6-hydroxymethyl-7,8-dihydropteridine:4-aminobenzoate 2-amino-4-hydroxydihydropteridine-6-methenyltransferase, EC 2.5.1.15
   H2O + 7,8-dihydropteroate <-> 4-aminobenzoate + 2-amino-6-(hydroxymethyl)-7,8-dihydropteridin-4-ol  (intracellular)
   Genes: FN0073
   KEGG R03066

9. ATP:2-amino-4-hydroxy-6-hydroxymethyl-7,8-dihydropteridine 6'-pyrophosphotransferase, EC 2.7.6.3
   H(+) + 2-Amino-4-hydroxy-6-hydroxymethyl-7,8-dihydropteridine diphosphate + AMP <-> ATP + 2-amino-6-(hydroxymethyl)-7,8-dihydropteridin-4-ol  (intracellular)
   Genes: FN0072
   KEGG R03503

10. 2-amino-4-hydroxy-6-(D-erythro-1,2,3-trihydroxypropyl)-7,8-dihydropteridine glycolaldehyde-lyase, EC 4.1.2.25
   7,8-dihydroneopterin <-> glycolaldehyde + 2-amino-6-(hydroxymethyl)-7,8-dihydropteridin-4-ol  (intracellular)
   Genes: FN0072
   KEGG R03504

11. 4-amino-4-deoxychorismate pyruvate-lyase, EC 4.1.3.38
   H(+) + pyruvate + 4-aminobenzoate <-> 4-amino-4-deoxychorismate(1-)  (intracellular)
   Genes: FN1729
   KEGG R05553

12. chorismate:L-glutamine aminotransferase, EC 2.6.1.85
   chorismate(2-) + L-glutamine zwitterion <-> 4-amino-4-deoxychorismate(1-) + L-glutamate  (intracellular)
   Genes: FN1730 or FN1731
   KEGG R01716

13. Tetrahydrofolyl-[Glu](n):L-glutamate gamma-ligase (ADP-forming), EC 6.3.2.17
   Tetrahydrofolyl-[Glu](n) + ATP + L-glutamate <-> Tetrahydrofolyl-[Glu](n) + ADP + phosphate  (intracellular)
   Genes: FN1014
   KEGG R04241

14. Tetrahydrofolate:L-glutamate gamma-ligase (ADP-forming), EC 6.3.2.17
   ATP + (6S)-5,6,7,8-tetrahydrofolate + L-glutamate <-> a tetrahydrofolate-glutamate + ADP + phosphate  (intracellular)
   Genes: FN1014
   KEGG R00942

15. 5,6,7,8-tetrahydrofolate:NADP+ oxidoreductase, EC 1.5.1.3
   2 H(+) + 2 NADPH + folate <-> 2 NADP(+) + (6S)-5,6,7,8-tetrahydrofolate  (intracellular)
   Genes: FN0241
   KEGG R00940

16. 2-Amino-4-hydroxy-6-(erythro-1,2,3-trihydroxypropyl) dihydropteridine triphosphate hydrolase, EC 3.5.4.16
   H(+) + H2O + 7,8-dihydroneopterin 3'-triphosphate(4-) <-> 2,5-Diamino-6-(5'-triphosphoryl-3',4'-trihydroxy-2'-oxopentyl)- amino-4-oxopyrimidine  (intracellular)
   Genes: FN0071
   KEGG R04639

17. 2,5-Diaminopyrimidine nucleoside triphosphate mutase, EC 3.5.4.16
   H(+) + triaminopyrimidine triphosphate <-> 2,5-Diamino-6-(5'-triphosphoryl-3',4'-trihydroxy-2'-oxopentyl)- amino-4-oxopyrimidine  (intracellular)
   Genes: FN0071
   KEGG R05048

18. GTP 8,9-hydrolase, EC 3.5.4.16
   H(+) + H2O + GTP <-> Formamidopyrimidine nucleoside triphosphate  (intracellular)
   Genes: FN0071
   KEGG R00428

19. formamidopyrimidine nucleoside triphosphate amidohydrolase, EC 3.5.4.16
   H2O + Formamidopyrimidine nucleoside triphosphate <-> 2 H(+) + formate + triaminopyrimidine triphosphate  (intracellular)
   Genes: FN0071
   KEGG R05046

Genes: FN0241, FN1730, FN1731, FN1729, FN1014, FN0073, FN0072, FN0071

Subsystem: Folate biosynthesis